One subsystem of AGORA2 Pseudomonas aeruginosa PA21 ST175, a genome-scale metabolic model of Pseudomonas aeruginosa PA21 ST175, version 2.01: 190 reactions and 122 genes.
Reactions are grouped by the subsystem they have in other AGORA2 strains.

reaction | equation | compartment | EC | gene rule | PMID
Demand for ATP, Cytosolic | ATP + H2O -> ADP + H+ + phosphate | cytoplasm | - | - | -
DNA replication | -> DNA replication | cytoplasm | - | H123_RS07080 and WP_003158695.1 and H123_RS09360 and (WP_003109151.1 or H123_RS18620) and (H123_RS01440 or WP_004352838.1 or H123_RS23920) and H123_RS07090 and H123_RS09795 and H123_RS09375 and H123_RS19300 and (H123_RS18605 or WP_003097268.1) and H123_RS04355 and H123_RS06530 and H123_RS18615 and (H123_RS14135 or WP_003099594.1) and unknown genes and H123_RS22265 and H123_RS07105 and (WP_003158612.1 or WP_003098976.1 or WP_003114685.1 or WP_003105748.1 or H123_RS30525) and (H123_RS27110 or WP_003158825.1) and unknown gene and H123_RS06525 and H123_RS23665 | -
Protein biosynthesis | -> Protein biosynthesis | cytoplasm | - | H123_RS30550 and H123_RS30625 and H123_RS11210 and H123_RS30655 and H123_RS30685 and H123_RS18625 and H123_RS18580 and H123_RS30565 and H123_RS15960 and H123_RS30645 and H123_RS30560 and H123_RS31790 and H123_RS11910 and H123_RS25075 and (H123_RS30575 or H123_RS04555) and H123_RS09190 and H123_RS30665 and H123_RS30635 and H123_RS08450 and H123_RS11655 and H123_RS15305 and H123_RS30660 and H123_RS14145 and (H123_RS09790 or H123_RS04550) and H123_RS30650 and H123_RS30610 and H123_RS30640 and H123_RS30615 and H123_RS23550 and H123_RS15310 and H123_RS26780 and H123_RS30605 and H123_RS31765 and H123_RS11915 and H123_RS23710 and H123_RS22275 and (H123_RS14505 or H123_RS30955) and H123_RS04055 and H123_RS30570 and H123_RS25240 and H123_RS15300 and H123_RS30675 and H123_RS09800 and H123_RS04365 and H123_RS30680 and H123_RS11205 and H123_RS30670 and H123_RS03825 and H123_RS30595 and H123_RS04275 and H123_RS15315 and H123_RS18585 and H123_RS30585 and unknown gene and H123_RS30630 and H123_RS11880 and H123_RS30600 and H123_RS27250 and H123_RS09200 and H123_RS15290 and H123_RS11230 and H123_RS11665 and H123_RS09205 and H123_RS31795 and H123_RS26775 and unknown gene and H123_RS11245 and H123_RS00970 and H123_RS30620 and (H123_RS18535 or WP_003107057.1) and H123_RS03840 and H123_RS31770 and H123_RS11660 and H123_RS31785 and H123_RS00640 and H123_RS30590 and H123_RS05065 | -
RNA transcription | -> RNA transcription | cytoplasm | - | H123_RS03835 and H123_RS31775 and unknown gene and H123_RS31780 and unknown gene and H123_RS14170 and (WP_003095192.1 or H123_RS23530) and H123_RS05170 and H123_RS30555 and (WP_003100251.1 or H123_RS18630) and (H123_RS14130 or WP_003085035.1) and H123_RS19850 and unknown gene | -
Boundary reactions, cytoplasm, leaves the system: 4-Hydroxy-benzyl alcohol; 5-deoxyribose; 5-Methylthio-D-ribose; S-Adenosyl-4-methylthio-2-oxobutanoate; Sodium; Biotin; 5-Deoxyadenosine; [ThiS protein].
Boundary reactions, extracellular, both ways: 1,5-Diaminopentane; 2-Hydroxyphenylacetate; (3,4-dihydroxyphenyl)acetate; 3-Hydroxyphenylacetate; 4-Aminobutanoate; 4-hydroxyphenylacetate; 5-Aminosalicylic Acid (Mesalamine); 5-Fluorouracil; chenodeoxycholate; Malonate; L-cysteate(1-); Acetate; N-Acetyl-5-Aminosalicylic Acid; Acetoacetate; Acetaldehyde; N-acetyl-D-glucosamine; N-Acetylisoniazid; Adenine; Adenosylcobalamin; 2-Oxoglutarate; L-alanine; L-alanyl-L-aspartate; L-alanyl-L-glutamine; L-alanyl-L-glutamate; L-alanylglycine; L-alanyl-L-histidine; L-alanyl-L-leucine; L-alanyl-L-threonine; Arbutin; L-arginine; L-asparagine; arsenite; arsenate; L-aspartate; (R)-3-hydroxybutyrate; N(alpha)-Benzyloxycarbonyl-L-leucine; R R 2 3 Butanediol; Biotin; Butyrate; butanesulfonate; benzoate; Benzamide; calcium(2+); Cob(I)alamin; Cob(II)alamin; Cadmium; L-cysteinylglycine; Choline; Cholate; Citrate; Chloride; Carbon dioxide; Co2+; cytosine; Cu2+; deoxycholic acid; glycochenodeoxycholate; 5,6-Dihydro-5-fluorouracil; 1,4-Dihydroxy-2-naphthoyl-CoA; 2-deoxy-D-ribose; Ethanolamine; ethanesulfonate; Ethanol; formaldehyde; 5-Fluorocytosine; Fe2+; Fe3+; D-Fructose; Fumarate; galactitol; D-Glucosamine; glycocholate; D-glucose; D-gluconate; L-glutamate; Glycine; Glycyl-L-asparagine; Glycyl-L-aspartate; glycine betaine; Glycerol; Glycerol 3-phosphate; Gly-Cys; Glycyl-L-glutamine; Glycyl-L-glutamate; Glycylleucine; Glycyl-L-methionine; Glycylphenylalanine; Glycylproline; Glycyl-L-tyrosine; proton; Water; Hexadecanoate (n-C16:0); hexanesulfonate; Hg2+; L-histidine; Hypoxanthine; L-isoleucine; Isethionic acid; Isoniazid; Isobutyrate, 2-Methylpropanoate; Isovalerate, 3-Methylbutanoate; potassium; D-lactate; L-lactate; L-leucine; L-lysine; L-malate; Maltose; D-Mannose; methanol; D-Methionine; L-methionine; L-methionyl-L-alanine; L-methionine-R-sulfoxide; L-Methionine Sulfoxide; magnesium; Mn2+; D-Mannitol; 3-(n-Morpholino)Propanesulfonic Acid; Menaquinone 8; methanesulfonate; Nitrogen; Nitrous oxide; Sodium; Nicotinate; Ammonium; NMN; Nitric oxide; Nitrite; Nitrate; O2; octadecanoate (n-C18:0); Ornithine; oxalate(2-); Lead; L-phenylalanine; Protoheme; hydrogenphosphate; Pimelate; (R)-Pantothenate; Propionate; Diphosphate; L-proline; Putrescine; Pyruvate; R406; R788 (Fostamatinib); D-ribose; Salicin; D-glucitol.
Boundary reactions, extracellular, both ways: L-serine; sulfate; Spermidine; Succinate; Sucrose; sulfoacetate; Taurine; taurocholate; taurochenodeoxycholate; Taurodeoxycholic acid; Thiamin; Toluene; trimethylamine; Trimethylamine N-oxide; Trehalose; L-tryptophan; thiosulfate(2-); tetradecanoate (n-C14:0); L-tyrosine; uracil; Urea; L-valine; Xanthine; Zinc.
Boundary reactions, cytoplasm, both ways: Produced biomass; Peptidoglycan polymer (n-1 subunits); Sulfur; Thiocarboxy-[ThiS protein].

Subsystem: Exchange/demand reaction